One subsystem of AGORA2 Klebsiella pneumoniae VAKPC309, a genome-scale metabolic model of Klebsiella pneumoniae VAKPC309, version 2.01: 29 reactions and 42 genes.
Reactions are grouped by the subsystem they have in other AGORA2 strains.

- chorismate + L-glutamine => 4-amino-4-deoxychorismate + L-glutamate in the cytoplasm. 4-amino-4-deoxychorismate synthase (EC 2.6.1.85), encoded by 1284832.3.4746_22.peg or 1284832.3.905_21.peg.
- 4-amino-4-deoxychorismate => 4-Aminobenzoate + proton + Pyruvate in the cytoplasm. 4-aminobenzoate synthase (EC 4.1.3.38), encoded by 1284832.3.1590.peg.
- 2-Amino-4-hydroxy-6-hydroxymethyl-7,8-dihydropteridine + 4-Aminobenzoate => Dihydropteroate + Water in the cytoplasm. dihydropteroate synthase (EC 2.5.1.15), encoded by HK50_RS21500 or WP_002918371.1 or WP_002898157.1.
- ATP + Dihydropteroate + L-glutamate => ADP + 7,8-Dihydrofolate + proton + hydrogenphosphate in the cytoplasm. dihydrofolate synthase (EC 6.3.2.12), encoded by 1284832.3.4899_11_19.peg.
- 7,8-Dihydrofolate + Nicotinamide adenine dinucleotide phosphate <=> Folate + Nicotinamide adenine dinucleotide phosphate - reduced in the cytoplasm. dihydrofolate reductase (EC 1.5.1.3), encoded by HK50_RS06125 or WP_002888320.1 or HK50_RS0126610 or HK50_RS25725 or WP_002894255.1.
- 7,8-Dihydrofolate + proton + Nicotinamide adenine dinucleotide phosphate - reduced <=> Nicotinamide adenine dinucleotide phosphate + 5,6,7,8-Tetrahydrofolate in the cytoplasm. Dihydrofolate Reductase (EC 1.5.1.3), encoded by 1284832.3.166_12.peg.
- 5-formyltetrahydrofolate(2-) + L-glutamate <=> proton + N-Formyl-L-glutamate + 5,6,7,8-Tetrahydrofolate in the cytoplasm. 5-Formyltetrahydrofolate:L-glutamate N-formiminotransferase, encoded by WP_002919147.1 or HK50_RS10835.
- ATP + L-glutamate + 5,6,7,8-Tetrahydrofolate => ADP + proton + hydrogenphosphate + Tetrahydrofolyl-[Glu](2) in the cytoplasm. TetrahydrofolateL-glutamate gamma-ligase (ADP-forming) (EC 6.3.2.17), encoded by 1284832.3.4899_11_19.peg.
- 5-Formiminotetrahydrofolate + L-glutamate <=> N-Formimidoyl-L-glutamate + proton + 5,6,7,8-Tetrahydrofolate in the cytoplasm. Glutamate formiminotransferase (EC 2.1.2.5) @ Glutamate formyltransferase, encoded by HK50_RS10835 or WP_002919147.1.
- Glycine + Nicotinamide adenine dinucleotide + 5,6,7,8-Tetrahydrofolate => Carbon dioxide + 5,10-Methylenetetrahydrofolate + Nicotinamide adenine dinucleotide - reduced + Ammonium in the cytoplasm. Glycine Cleavage System (EC 2.1.2.10), encoded by WP_002909092.1 or WP_004151782.1 or HK50_RS12055 or WP_004152007.1.
- 5-Methyltetrahydrofolate + Nicotinamide adenine dinucleotide phosphate <=> 2 proton + 5,10-Methylenetetrahydrofolate + Nicotinamide adenine dinucleotide phosphate - reduced in the cytoplasm. methylenetetrahydrofolate reductase NADPH2 (EC 1.5.1.20), encoded by HK50_RS11365 or WP_002882952.1.
- 5,10-Methylenetetrahydrofolate + Nicotinamide adenine dinucleotide phosphate <=> 5,10-Methenyltetrahydrofolate + Nicotinamide adenine dinucleotide phosphate - reduced in the cytoplasm. Methylenetetrahydrofolate Dehydrogenase (NADP) (EC 1.5.1.5), encoded by HK50_RS23425 and HK50_RS23425.
- 5-formyltetrahydrofolate(2-) + proton <=> Water + 5,10-Methenyltetrahydrofolate in the cytoplasm. aminomethyltransferase, encoded by WP_004152007.1 or HK50_RS12055.
- Water + 5,10-Methenyltetrahydrofolate <=> 10-Formyltetrahydrofolate + proton in the cytoplasm. Methenyltetrahydrofolate Cyclohydrolase (EC 3.5.4.9), encoded by HK50_RS23425 and HK50_RS23425.
- 10-Formyltetrahydrofolate + ATP + 4 L-glutamate => 10-formyltetrahydrofolate-[Glu](5) + ADP + 3 Water + proton + hydrogenphosphate in the cytoplasm. Folylpolyglutamate Synthetase (10Fthf) (EC 6.3.2.17), encoded by HK50_RS02195 and HK50_RS02195.
- 10-Formyltetrahydrofolate + Water => Formate + proton + 5,6,7,8-Tetrahydrofolate in the cytoplasm. formyltetrahydrofolate deformylase (EC 3.5.1.10), encoded by WP_004151854.1 or HK50_RS11025.
- N2-Formyl-N1-(5-phospho-D-ribosyl)glycinamide + 2 proton + 5,6,7,8-Tetrahydrofolate <=> N1-(5-Phospho-D-ribosyl)glycinamide + Water + 5,10-Methenyltetrahydrofolate in the cytoplasm. rxn03005, encoded by HK50_RS12055 or WP_004152007.1.
- 2-Amino-4-hydroxy-6-hydroxymethyl-7,8-dihydropteridine diphosphate + 4-Aminobenzoate => Dihydropteroate + Diphosphate in the cytoplasm. dihydropteroate synthase (EC 2.5.1.15), encoded by 1284832.3.1019.peg.
- 7,8-dihydroneopterin 3-triphosphate(4-) + 3 Water => Dihydroneopterin + 2 proton + 3 hydrogenphosphate in the cytoplasm. alkaline phosphatase (Dihydroneopterin) (EC 3.1.3.1), encoded by WP_004232385.1 or WP_002904854.1 or HK50_RS24245 or WP_002902516.1 or WP_002904861.1.
- Dihydroneopterin => 2-Amino-4-hydroxy-6-hydroxymethyl-7,8-dihydropteridine + glycolaldehyde in the cytoplasm. dihydroneopterin aldolase (EC 4.1.2.25), encoded by 1284832.3.3766_7.peg.
- 2-Amino-4-hydroxy-6-hydroxymethyl-7,8-dihydropteridine + ATP => 2-Amino-4-hydroxy-6-hydroxymethyl-7,8-dihydropteridine diphosphate + AMP + proton in the cytoplasm. 2-amino-4-hydroxy-6-hydroxymethyldihydropteridine diphosphokinase (EC 2.7.6.3), encoded by 1284832.3.1784.peg.
- meso-2,6-Diaminoheptanedioate + Water + Nicotinamide adenine dinucleotide phosphate <=> proton + L-2-Amino-6-oxopimelate + Nicotinamide adenine dinucleotide phosphate - reduced + Ammonium in the cytoplasm. Meso-diaminopimelate D-dehydrogenase (EC 1.4.1.16), encoded by 1284832.3.4065.peg.
- 7,8-dihydroneopterin 3-triphosphate(4-) + Water => Dihydroneopterin monophosphate + proton + Diphosphate in the cytoplasm. Dihydroneopterin triphosphate pyrophosphatase (EC 3.6.1.-), no gene assigned.
- Dihydroneopterin monophosphate + Water => Dihydroneopterin + hydrogenphosphate in the cytoplasm. Dihydroneopterin monophosphate dephosphorylase (EC 3.6.1.-), no gene assigned.
- 5-formyltetrahydrofolate(2-) + ATP => ADP + 5,10-Methenyltetrahydrofolate + hydrogenphosphate in the cytoplasm. 5-Formethyltetrahydrofolate Cyclo-Ligase (EC 6.3.3.2), encoded by HK50_RS08985 or WP_002916490.1 or WP_002905758.1 or WP_002905503.1 or HK50_RS18210.
- GTP + Water => Formamidopyrimidine nucleoside triphosphate in the cytoplasm. GTP 7, 8-8, 9-Dihydrolase (EC 3.5.4.16), encoded by HK50_RS00375 or HK50_RS00560 or WP_002912741.1.
- Formamidopyrimidine nucleoside triphosphate + Water => 2,5-Diaminopyrimidine nucleoside triphosphate + Formate + proton in the cytoplasm. Formamidopyrimidine Nucleoside Triphosphate 7, 8-8, 9-Dihydrolase (EC 3.5.4.16), encoded by HK50_RS00375 or HK50_RS00560 or WP_002912741.1.
- 2,5-Diaminopyrimidine nucleoside triphosphate => 2,5-Diamino-6-(5-triphosphoryl-3,4-trihydroxy-2-oxopentyl)- amino-4-oxopyrimidine in the cytoplasm. GTP 7, 8-8, 9-Dihydrolase (EC 3.5.4.16), encoded by HK50_RS00375 or HK50_RS00560 or WP_002912741.1.
- 7,8-dihydroneopterin 3-triphosphate(4-) + Water => 2,5-Diamino-6-(5-triphosphoryl-3,4-trihydroxy-2-oxopentyl)- amino-4-oxopyrimidine in the cytoplasm. 2-Amino-4-Hydroxy-6- (Erythro-1, 2, 3-Trihydroxypropyl) Dihydropteridine Triphosphate 7, 8-8, 9-Dihydrolase (EC 3.5.4.16), encoded by HK50_RS00375 or WP_002912741.1 or HK50_RS00560.

Subsystem: Folate metabolism